One subsystem of AGORA2 Streptococcus pneumoniae GA47210, a genome-scale metabolic model of Streptococcus pneumoniae GA47210, version 2.01: 11 reactions and 9 genes.

1. 3,4-Dihydroxy-2-butanone-4-phosphate synthase, EC 4.1.99.12
   D-ribulose 5-phosphate(2-) -> 3,4-dihydroxy-2-butanone 4-phosphate + Formate + proton  (cytosol)
   Genes: 760830.3.158_6.peg

2. riboflavin synthase, EC 2.5.1.9
   4-(1-D-Ribitylamino)-5-aminouracil + 3,4-dihydroxy-2-butanone 4-phosphate -> 6,7-Dimethyl-8-(1-D-ribityl)lumazine + 2 Water + hydrogenphosphate  (cytosol)
   Genes: 760830.3.157_8.peg

3. riboflavin synthase, EC 2.5.1.9
   2 6,7-Dimethyl-8-(1-D-ribityl)lumazine -> 4-(1-D-Ribitylamino)-5-aminouracil + Riboflavin  (cytosol)
   Genes: 760830.3.159_10.peg

4. Riboflavin Kinase, EC 2.7.1.26
   ATP + Riboflavin -> ADP + FMN + proton  (cytosol)
   Genes: 760830.3.1062_19_17.peg

5. FMN Adenylyltransferase, EC 2.7.7.2
   ATP + FMN + proton -> Flavin adenine dinucleotide oxidized + Diphosphate  (cytosol)
   Genes: 760830.3.1062_19_17.peg

6. diaminohydroxyphosphoribosylaminopryrimidine deaminase (25drapp), EC 3.5.4.26
   2,5-Diamino-6-(ribosylamino)-4-(3H)-pyrimidinone 5-phosphate + Water + proton -> 5-Amino-6-(5-phosphoribosylamino)uracil + Ammonium  (cytosol)
   Genes: 760830.3.160_2_5.peg

7. 5-amino-6-(5-phosphoribosylamino)uracil reductase, EC 1.1.1.193
   5-Amino-6-(5-phosphoribosylamino)uracil + proton + Nicotinamide adenine dinucleotide phosphate - reduced -> 5-Amino-6-(5-phosphoribitylamino)uracil + Nicotinamide adenine dinucleotide phosphate  (cytosol)
   Genes: 760830.3.160_2_5.peg

8. Ferroxidase, EC 1.16.3.1
   4 Fe2+ + 4 proton + O2 -> 4 Fe3+ + 2 Water  (cytosol)
   Genes: CN24_RS10490

9. GTP cyclohydrolase II, EC 3.5.4.25
   GTP + 3 Water -> 2,5-Diamino-6-hydroxy-4-(5-phosphoribosylamino)-pyrimidine + Formate + 2 proton + Diphosphate  (cytosol)
   Genes: 760830.3.158_6.peg

10. diaminohydroxyphosphoribosylaminopyrimidine deaminase, EC 3.5.4.26
   2,5-Diamino-6-hydroxy-4-(5-phosphoribosylamino)-pyrimidine + Water + proton -> 5-Amino-6-(5-phosphoribosylamino)uracil + Ammonium  (cytosol)
   Genes: CN24_RS03980 and CN24_RS03980

11. GTP diphosphokinase, EC 2.7.6.5
   ATP + GTP -> AMP + Guanosine 3-diphosphate 5-triphosphate + proton  (cytosol)
   Genes: CN24_RS10825 or CN24_RS08315

Genes: 760830.3.160_2_5.peg, 760830.3.158_6.peg, CN24_RS03980, CN24_RS10490, 760830.3.1062_19_17.peg, CN24_RS10825, CN24_RS08315, 760830.3.157_8.peg, 760830.3.159_10.peg

Subsystem: Vitamin B2 metabolism